fwgem Ectocarpus sp6 SP: 24-epi-campesterol, fucosterol, and clionasterol biosynthesis (diatoms)
Organism: Ectocarpus
8 reactions and 11 genes.

reaction | equation | compartment | EC | gene rule | PMID
sterol,NADPH:oxygen oxidoreductase (14-methyl cleaving) | obtusifoliol + 3 dioxygen + 3 a reduced [NADPH-hemoprotein reductase] → 4α-methyl-5α-ergosta-8,14,24(28)-trien-3β-ol + formate + 4 H2O + 3 an oxidized [NADPH-hemoprotein reductase] + H+ | cytosol | - | (Ecto_sp6_S_contig41_12005_1) or (Ecto_sp6_S_contig19_5532_1) | -
4α-methyl-5α-ergosta-8,14,24(28)-trien-3β-ol Δ14 reductase | 4α-methyl-5α-ergosta-8,14,24(28)-trien-3β-ol + NADPH + H+ → 4α-methylfecosterol + NADP+ | cytosol | - | (Ecto_sp6_S_contig27_8155_1) or (Ecto_sp6_S_contig68_15728_1) | -
RXN-22206 | isoavenasterol + 2 a ferrocytochrome b5 + dioxygen + 2 H+ → 5-dehydroisoavenasterol + 2 a ferricytochrome b5 + 2 H2O | cytosol | - | (Ecto_sp6_S_contig68_15681_1) or (Ecto_sp6_S_contig49_13073_1) | -
RXN-22198 | 5-dehydroisoavenasterol + NADPH + H+ → fucosterol + NADP+ | cytosol | - | (Ecto_sp6_S_contig127_2499_1 and Ecto_sp6_S_contig117_1838_1) or (Ecto_sp6_S_contig2_5978_1) | -
rxn07312 | S-adenosyl-L-methionine + cycloartenol → H+ + S-adenosyl-L-homocysteine + 24-methylenecycloartanol | cytosol | - | (Ecto_sp6_S_contig3_9129_1) or (Ecto_sp6_S_contig3_9112_1) | -
C-5 sterol desaturase | episterol + dioxygen + 2 a ferrocytochrome b5 + 2 H+ → ergosta-5,7,24(28)-trien-3β-ol + 2 H2O + 2 a ferricytochrome b5 | cytosol | - | (Ecto_sp6_S_contig68_15681_1) or (Ecto_sp6_S_contig49_13073_1) | -
RXN-707 | ergosta-5,7,24(28)-trien-3β-ol + NADPH + H+ → chalinasterol + NADP+ | cytosol | - | (Ecto_sp6_S_contig2_5978_1) or (Ecto_sp6_S_contig127_2499_1 and Ecto_sp6_S_contig117_1838_1) | -
RXN-22207 | chalinasterol + NADPH + H+ → 24-epi-campesterol + NADP+ | cytosol | - | Ecto_sp6_S_contig27_8155_1 | -

Genes: Ecto_sp6_S_contig41_12005_1, Ecto_sp6_S_contig19_5532_1, Ecto_sp6_S_contig127_2499_1, Ecto_sp6_S_contig117_1838_1, Ecto_sp6_S_contig2_5978_1, Ecto_sp6_S_contig68_15681_1, Ecto_sp6_S_contig49_13073_1, Ecto_sp6_S_contig27_8155_1, Ecto_sp6_S_contig3_9129_1, Ecto_sp6_S_contig3_9112_1, Ecto_sp6_S_contig68_15728_1